L-lysine biosynthesis II in Limosilactobacillus fermentum IFO 3956
Subsystem of Generated by homology with MetaCyc database (JunGeng/Microbiota-D3), a genome-scale metabolic model of Limosilactobacillus fermentum IFO 3956. It holds 5 reactions and 5 genes.

reaction | equation | compartment | EC | gene rule | PMID
DIHYDRODIPICSYN-RXN: 4-hydroxy-tetrahydrodipicolinate synthase | L-aspartate 4-semialdehyde + pyruvate -> (2S,4S)-4-hydroxy-2,3,4,5-tetrahydrodipicolinate + H+ + H2O | system | 4.3.3.7 | WP_012391182.1 | 20503968
RXN-14014: 4-hydroxy-tetrahydrodipicolinate reductase | (2S,4S)-4-hydroxy-2,3,4,5-tetrahydrodipicolinate + NADH-P-OR-NOP + H+ -> (S)-2,3,4,5-tetrahydrodipicolinate + NAD(P)+ + H2O | system | 1.17.1.8 | dapB [WP_003683232.1] | 4378965
DIAMINOPIMDECARB-RXN: diaminopimelate decarboxylase | meso-diaminopimelate + H+ -> CO2 + L-lysine | system | 4.1.1.20 | lysA [WP_003683241.1] | -
ASPARTATEKIN-RXN: aspartate kinase;aspartokinase | ATP + L-aspartate -> ADP + L-aspartyl-4-phosphate | system | 2.7.2.4 | WP_003684971.1 | -
ASPARTATE-SEMIALDEHYDE-DEHYDROGENASE-RXN: aspartate semialdehyde dehydrogenase;aspartate-beta-semialdehyde dehydrogenase;aspartate-semialdehyde dehydrogenase | L-aspartate 4-semialdehyde + NADP+ + phosphate <-> L-aspartyl-4-phosphate + NADPH + H+ | system | 1.2.1.11 | WP_012391184.1 | -